Homologous recombination - Phaeobacter sp. LSS9
KEGG pathway phq03440
Organism: Phaeobacter sp. LSS9 (Prokaryotes > Bacteria > Alphaproteobacteria > Phaeobacter)
Derived from the reference map by orthology, which does not show that the pathway is active here.
Class: Genetic Information Processing > Replication and repair

Homologous recombination (HR) is essential for the accurate repair of DNA double-strand breaks (DSBs), potentially lethal lesions. HR takes place in the late S-G2 phase of the cell cycle and involves the generation of a single-stranded region of DNA, followed by strand invasion, formation of a Holliday junction, DNA synthesis using the intact strand as a template, branch migration and resolution. It is investigated that RecA/Rad51 family proteins play a central role. The breast cancer susceptibility protein Brca2 and the RecQ helicase BLM (Bloom syndrome mutated) are tumor suppressors that maintain genome integrity, at least in part, through HR.

Genes:
- recJ (D1820_00090): single-stranded-DNA-specific exonuclease RecJ [K07462; EC 3.1.-.-]
- ssb (D1820_03055): single-stranded DNA-binding protein [K03111]
- recF (D1820_13250): DNA replication/repair protein RecF [K03629]
- recO (D1820_10550): DNA repair protein RecO [K03584]
- recR (D1820_09835): recombination protein RecR [K06187]
- recA (D1820_03615): recombinase RecA [K03553]
- D1820_13635: DNA polymerase I [K02335; EC 2.7.7.7]
- ruvA (D1820_16040): Holliday junction branch migration protein RuvA [K03550]
- ruvB (D1820_16045): Holliday junction branch migration DNA helicase RuvB [K03551; EC 5.6.2.4]
- ruvC (D1820_16035): crossover junction endodeoxyribonuclease RuvC [K01159; EC 3.1.21.10]
- recG (D1820_03180): ATP-dependent DNA helicase RecG [K03655; EC 5.6.2.4]
- D1820_08755: DNA polymerase III subunit alpha [K02337; EC 2.7.7.7]
- D1820_13245: DNA polymerase III subunit beta [K02338; EC 2.7.7.7]
- D1820_09820: DNA polymerase III subunit gamma/tau [K02343; EC 2.7.7.7]
- D1820_11490: DNA polymerase III subunit delta [K02340; EC 2.7.7.7]
- D1820_17075: DNA polymerase III subunit delta' [K02341; EC 2.7.7.7]
- D1820_12555: DNA polymerase III subunit epsilon [K02342; EC 2.7.7.7]
- D1820_05320: DNA polymerase III subunit chi [K02339; EC 2.7.7.7]
- D1820_16005: primosomal protein N' [K04066; EC 5.6.2.4]
